A KEGG organism pathway
Organism: Candidatus Thiodictyon syntrophicum (Prokaryotes > Bacteria > other Gammaproteobacteria > Thiodictyon)
Derived from the reference map by orthology, which does not show that the pathway is active here.
Only part of this genome's gene assignments is listed here. (part 2 of 2)

Further reactions:
* Acetate <=> Acetyl-CoA. ATP + Acetate + CoA <=> AMP + Diphosphate + Acetyl-CoA (R00235, EC 6.2.1.1). Catalysed by acetyl-CoA synthetase: THSYN_27905.
* 10-Formyltetrahydrofolate <=> 5,10-Methenyltetrahydrofolate. 5,10-Methenyltetrahydrofolate + H2O <=> 10-Formyltetrahydrofolate + H+ (R01655, EC 3.5.4.9). Catalysed by methylenetetrahydrofolate dehydrogenase (NADP+) / methenyltetrahydrofolate cyclohydrolase: THSYN_26940.
* 5,10-Methenyltetrahydrofolate <=> 5,10-Methylenetetrahydrofolate. 5,10-Methylenetetrahydrofolate + NADP+ <=> 5,10-Methenyltetrahydrofolate + NADPH (R01220, EC 1.5.1.5). Catalysed by methylenetetrahydrofolate dehydrogenase (NADP+) / methenyltetrahydrofolate cyclohydrolase: THSYN_26940.
* 5,10-Methylenetetrahydrofolate <=> 5-Methyltetrahydrofolate. 5-Methyltetrahydrofolate + NAD+ <=> 5,10-Methylenetetrahydrofolate + NADH + H+ (R07168, EC 1.5.1.54). Catalysed by methylenetetrahydrofolate reductase (NADH): THSYN_04795.
* (2R)-3-Sulfolactate <=> 3-Sulfopyruvate. (2R)-3-Sulfolactate + NAD+ <=> 3-Sulfopyruvate + NADH + H+ (R07136, EC 1.1.1.37). Catalysed by malate dehydrogenase: THSYN_10310.
* L-Aspartate <=> 4-Phospho-L-aspartate. ATP + L-Aspartate <=> ADP + 4-Phospho-L-aspartate (R00480, EC 2.7.2.4). Catalysed by aspartate kinase: THSYN_27800.
* 4-Phospho-L-aspartate <=> L-Aspartate 4-semialdehyde. L-Aspartate 4-semialdehyde + Orthophosphate + NADP+ <=> 4-Phospho-L-aspartate + NADPH + H+ (R02291, EC 1.2.1.11). Catalysed by aspartate-semialdehyde dehydrogenase: THSYN_10800.
* D-Fructose 6-phosphate <=> D-Fructose 1,6-bisphosphate. ATP + D-Fructose 6-phosphate <=> ADP + D-Fructose 1,6-bisphosphate (R00756, EC 2.7.1.11). Catalysed by ATP-dependent phosphofructokinase / diphosphate-dependent phosphofructokinase: THSYN_02265.
* Thiosulfate <=> Sulfate. Thiosulfate + 5 H2O + 8 Ferricytochrome c <=> 2 Sulfate + 8 Ferrocytochrome c + 10 H+ (R10151). Catalysed by sulfur-oxidizing protein SoxZ: THSYN_09005, THSYN_32755.
* Acetylene <=> Ethylene. Acetylene + Reduced ferredoxin + 2 H+ + ATP + H2O <=> Ethylene + Oxidized ferredoxin + ADP + Orthophosphate (R05496, EC 1.18.6.1). Catalysed by nitrogenase molybdenum-iron protein alpha chain: THSYN_08880; nitrogenase molybdenum-iron protein beta chain: THSYN_08875.
* Glycolate <=> Glyoxylate. Glycolate + Oxygen <=> Glyoxylate + Hydrogen peroxide (R00475, EC 1.1.3.15). Catalysed by glycolate dehydrogenase FAD-linked subunit: THSYN_19530; glycolate dehydrogenase FAD-binding subunit: THSYN_01720; glycolate dehydrogenase iron-sulfur subunit: THSYN_01725, THSYN_26235.
* Glycolate <=> Glyoxylate. Glycolate + Acceptor <=> Glyoxylate + Reduced acceptor (R00476, EC 1.1.99.14). Catalysed by glycolate dehydrogenase FAD-linked subunit: THSYN_19530; glycolate dehydrogenase FAD-binding subunit: THSYN_01720; glycolate dehydrogenase iron-sulfur subunit: THSYN_01725, THSYN_26235.
* (S)-Malate <=> Glyoxylate. (S)-Malate + CoA <=> Acetyl-CoA + H2O + Glyoxylate (R00472, EC 2.3.3.9). Catalysed by malate synthase: THSYN_15655.
* Pyruvate <=> Phosphoenolpyruvate. ATP + Pyruvate <=> ADP + Phosphoenolpyruvate (R00200, EC 2.7.1.40). Catalysed by pyruvate kinase: THSYN_04830, THSYN_30740.
* Pyruvate <=> Acetyl-CoA. Pyruvate + CoA + NAD+ <=> Acetyl-CoA + CO2 + NADH + H+ (R00209, EC 1.2.1.104). Catalysed by pyruvate dehydrogenase E1 component: THSYN_01165; dihydrolipoyl dehydrogenase: THSYN_19235; pyruvate dehydrogenase E2 component (dihydrolipoyllysine-residue acetyltransferase): THSYN_01160.
* Pyruvate <=> Acetyl-CoA. Acetyl-CoA + Formate <=> CoA + Pyruvate (R00212, EC 2.3.1.54). Catalysed by formate C-acetyltransferase: THSYN_11535.
* Oxaloacetate <=> Phosphoenolpyruvate. GTP + Oxaloacetate <=> GDP + Phosphoenolpyruvate + CO2 (R00431, EC 4.1.1.32). Catalysed by phosphoenolpyruvate carboxykinase (GTP): THSYN_22765.
* Oxaloacetate <=> Phosphoenolpyruvate. ITP + Oxaloacetate <=> IDP + Phosphoenolpyruvate + CO2 (R00726, EC 4.1.1.32). Catalysed by phosphoenolpyruvate carboxykinase (GTP): THSYN_22765.
* L-Glutamate <=> L-Glutamine. 2 L-Glutamate + 2 Oxidized ferredoxin <=> L-Glutamine + 2-Oxoglutarate + 2 Reduced ferredoxin + 2 H+ (R00021, EC 1.4.7.1). Catalysed by glutamate synthase (ferredoxin): THSYN_03205.
* L-Glutamate <=> L-Glutamine. 2 L-Glutamate + NADP+ <=> L-Glutamine + 2-Oxoglutarate + NADPH + H+ (R00114, EC 1.4.1.13). Catalysed by glutamate synthase (NADPH) small chain: gltD.
* 2-Oxoglutarate <=> Succinyl-CoA. 2-Oxoglutarate + CoA + NAD+ <=> Succinyl-CoA + CO2 + NADH + H+ (R08549, EC 1.2.1.105). Catalysed by 2-oxoglutarate dehydrogenase E1 component: THSYN_28440; dihydrolipoyl dehydrogenase: THSYN_19235; 2-oxoglutarate dehydrogenase E2 component (dihydrolipoamide succinyltransferase): THSYN_28435.
* L-Glutamate <=> L-Glutamyl-tRNA(Glu). tRNA(Glu) + L-Glutamate + ATP <=> L-Glutamyl-tRNA(Glu) + Diphosphate + AMP (R05578, EC 6.1.1.17). Catalysed by glutamyl-tRNA synthetase: THSYN_04640.
* L-Glutamyl-tRNA(Glu) <=> (S)-4-Amino-5-oxopentanoate. L-Glutamyl-tRNA(Glu) + NADPH + H+ <=> (S)-4-Amino-5-oxopentanoate + tRNA(Glu) + NADP+ (R04109, EC 1.2.1.70). Catalysed by glutamyl-tRNA reductase: THSYN_27425.
* (S)-4-Amino-5-oxopentanoate <=> 5-Aminolevulinate. 5-Aminolevulinate <=> (S)-4-Amino-5-oxopentanoate (R02272, EC 5.4.3.8). Catalysed by glutamate-1-semialdehyde 2,1-aminomutase: THSYN_03820.
* 5-Aminolevulinate <=> Porphobilinogen. 2 5-Aminolevulinate <=> Porphobilinogen + 2 H2O (R00036, EC 4.2.1.24). Catalysed by porphobilinogen synthase: THSYN_25610.
* Porphobilinogen <=> Hydroxymethylbilane. 4 Porphobilinogen + H2O <=> Hydroxymethylbilane + 4 Ammonia (R00084, EC 2.5.1.61). Catalysed by hydroxymethylbilane synthase: THSYN_05585.
* Hydroxymethylbilane <=> Uroporphyrinogen III. Hydroxymethylbilane <=> Uroporphyrinogen III + H2O (R03165, EC 4.2.1.75). Catalysed by uroporphyrinogen-III synthase: THSYN_05590.
* Uroporphyrinogen III <=> Precorrin 2. 2 S-Adenosyl-L-methionine + Uroporphyrinogen III <=> 2 S-Adenosyl-L-homocysteine + Precorrin 2 (R03194, EC 2.1.1.107). Catalysed by uroporphyrin-III C-methyltransferase / precorrin-2 dehydrogenase / sirohydrochlorin ferrochelatase: THSYN_17305.
* Precorrin 2 <=> Sirohydrochlorin. Precorrin 2 + NAD+ <=> Sirohydrochlorin + NADH + H+ (R03947, EC 1.3.1.76). Catalysed by uroporphyrin-III C-methyltransferase / precorrin-2 dehydrogenase / sirohydrochlorin ferrochelatase: THSYN_17305.
* Isocitrate <=> Glyoxylate. Isocitrate <=> Succinate + Glyoxylate (R00479, EC 4.1.3.1). Catalysed by isocitrate/methylisocitrate lyase: THSYN_16275.
* 3-Phospho-D-glycerate <=> 3-Phosphonooxypyruvate. 3-Phospho-D-glycerate + NAD+ <=> 3-Phosphonooxypyruvate + NADH + H+ (R01513, EC 1.1.1.95). Catalysed by D-3-phosphoglycerate dehydrogenase / 2-oxoglutarate reductase: THSYN_20680.
* D-Fructose 6-phosphate <=> D-Erythrose 4-phosphate. D-Fructose 6-phosphate + Orthophosphate <=> Acetyl phosphate + D-Erythrose 4-phosphate + H2O (R00761, EC 4.1.2.22). Catalysed by xylulose-5-phosphate/fructose-6-phosphate phosphoketolase: THSYN_18945, THSYN_21240.
* D-Fructose 6-phosphate <=> D-Fructose 1,6-bisphosphate. Diphosphate + D-Fructose 6-phosphate <=> Orthophosphate + D-Fructose 1,6-bisphosphate (R00764, EC 2.7.1.90). Catalysed by ATP-dependent phosphofructokinase / diphosphate-dependent phosphofructokinase: THSYN_02265.
* D-Ribose 5-phosphate <=> 5-Phospho-alpha-D-ribose 1-diphosphate. ATP + D-Ribose 5-phosphate <=> AMP + 5-Phospho-alpha-D-ribose 1-diphosphate (R01049, EC 2.7.6.1). Catalysed by ribose-phosphate pyrophosphokinase: THSYN_27445.
* D-Lysine <=> 6-Amino-2-oxohexanoate. D-Lysine + 2-Oxo acid <=> 6-Amino-2-oxohexanoate + D-Amino acid (R02851, EC 2.6.1.21). Catalysed by D-alanine transaminase: THSYN_23285.
* L-Serine <=> O-Acetyl-L-serine. L-Serine + Acetyl-CoA <=> O-Acetyl-L-serine + CoA (R00586, EC 2.3.1.30). Catalysed by serine O-acetyltransferase: THSYN_10710, THSYN_26400.
* Hydrogen sulfide + O-Acetyl-L-serine <=> Acetate + L-Cysteine. O-Acetyl-L-serine + Hydrogen sulfide <=> L-Cysteine + Acetate (R00897, EC 2.5.1.47). Catalysed by cysteine synthase: THSYN_04225.
* L-Serine <=> 5,10-Methylenetetrahydromethanopterin. L-Serine + 5,6,7,8-Tetrahydromethanopterin <=> 5,10-Methylenetetrahydromethanopterin + Glycine + H2O (R09099, EC 2.1.2.1). Catalysed by glycine hydroxymethyltransferase: glyA.
* 2-Phospho-D-glycerate <=> 3-Phospho-D-glycerate (R01518, EC 5.4.2.11, 5.4.2.12). Catalysed by 2,3-bisphosphoglycerate-independent phosphoglycerate mutase: THSYN_28000; 2,3-bisphosphoglycerate-dependent phosphoglycerate mutase: THSYN_07495.
* alpha-D-Glucose 6-phosphate <=> beta-D-Fructose 6-phosphate (R02740, EC 5.3.1.9). Catalysed by glucose-6-phosphate isomerase: THSYN_10045.
* 4-Hydroxybenzoate <=> Phenol. 4-Hydroxybenzoate <=> Phenol + CO2 (R01238, EC 4.1.1.61). Catalysed by flavin prenyltransferase: THSYN_11205.
* Formate <=> CO2. Formate + NAD+ <=> H+ + CO2 + NADH (R00519, EC 1.17.1.9). Catalysed by formate dehydrogenase major subunit: THSYN_27365, THSYN_32910; formate dehydrogenase subunit delta: THSYN_32900.
* Formylmethanofuran <=> Formate. Formylmethanofuran + H2O <=> Formate + Methanofuran (R08060, EC 1.2.7.12). Catalysed by formylmethanofuran dehydrogenase subunit A: THSYN_31570; formylmethanofuran dehydrogenase subunit B: THSYN_31565; formylmethanofuran dehydrogenase subunit C: THSYN_31580.
* Formaldehyde <=> 5,10-Methylenetetrahydromethanopterin. 5,6,7,8-Tetrahydromethanopterin + Formaldehyde <=> 5,10-Methylenetetrahydromethanopterin + H2O (R08058, EC 4.2.1.147). Catalysed by 5,6,7,8-tetrahydromethanopterin hydro-lyase: THSYN_31765, THSYN_32775.
* L-Aspartate 4-semialdehyde <=> (2S,4S)-4-Hydroxy-2,3,4,5-tetrahydrodipicolinate. L-Aspartate 4-semialdehyde + Pyruvate <=> (2S,4S)-4-Hydroxy-2,3,4,5-tetrahydrodipicolinate + H2O (R10147, EC 4.3.3.7). Catalysed by 4-hydroxy-tetrahydrodipicolinate synthase: THSYN_24405.
* Urea <=> HCO3- + Ammonia. Urea + 2 H2O <=> HCO3- + 2 Ammonia (R13420, EC 3.5.1.5). Catalysed by urease subunit alpha: THSYN_03745; urease subunit beta: THSYN_03750; urease subunit gamma: THSYN_03760.
* Ammonia <=> L-Glutamine. ATP + L-Glutamate + Ammonia <=> ADP + Orthophosphate + L-Glutamine (R00253, EC 6.3.1.2). Catalysed by glutamine synthetase: THSYN_00045.
* Sulfite <=> Sulfate. Sulfite + Quinone + H2O <=> Sulfate + Hydroquinone (R11487, EC 1.8.5.6). Catalysed by sulfite dehydrogenase (quinone) subunit SoeA: THSYN_16385.
* O-Succinyl-L-homoserine + Hydrogen sulfide <=> L-Homocysteine + Succinate (R01288, EC 2.5.1.48). Catalysed by cystathionine gamma-synthase: THSYN_04235.
* Hydrogen sulfide <=> Polysulfide. n Hydrogen sulfide + n Quinone <=> Polysulfide + n Hydroquinone (R10152, EC 1.8.5.4). Catalysed by sulfide:quinone oxidoreductase: THSYN_04215, THSYN_09305, THSYN_32215.
* Nitrogen <=> Ammonia. 16 ATP + Nitrogen + 8 Reduced ferredoxin + 8 H+ + 16 H2O <=> 16 Orthophosphate + 16 ADP + 8 Oxidized ferredoxin + 2 Ammonia + Hydrogen (R05185, EC 1.18.6.1). Catalysed by nitrogenase molybdenum-iron protein alpha chain: THSYN_08880; nitrogenase molybdenum-iron protein beta chain: THSYN_08875.
* D-Glucose 1-phosphate <=> UDP-glucose. UTP + D-Glucose 1-phosphate <=> Diphosphate + UDP-glucose (R00289, EC 2.7.7.9). Catalysed by UTP--glucose-1-phosphate uridylyltransferase: THSYN_21920.
* UDP-glucose <=> UDP-glucuronate. UDP-glucose + H2O + 2 NAD+ <=> UDP-glucuronate + 2 NADH + 2 H+ (R00286, EC 1.1.1.22). Catalysed by UDPglucose 6-dehydrogenase: THSYN_05605.
* Trithionate <=> HSO3-. Trithionate + HO- + NAD+ + 2 H2O <=> 3 HSO3- + NADH + H+ (R00295, EC 1.8.1.22). Catalysed by dissimilatory sulfite reductase alpha subunit: THSYN_22545; dissimilatory sulfite reductase beta subunit: THSYN_22540.
* Ethanol <=> Acetaldehyde. Ethanol + NADP+ <=> Acetaldehyde + NADPH + H+ (R00746, EC 1.1.1.2). Catalysed by alcohol dehydrogenase (NADP+): THSYN_24220.
* D-Fructose <=> D-Fructose 1-phosphate. ATP + D-Fructose <=> ADP + D-Fructose 1-phosphate (R00866, EC 2.7.1.3). Catalysed by ketohexokinase: THSYN_22105.
* D-Fructose 1-phosphate <=> Glycerone phosphate. D-Fructose 1-phosphate <=> Glycerone phosphate + D-Glyceraldehyde (R02568, EC 4.1.2.13). Catalysed by fructose-bisphosphate aldolase, class II: THSYN_04835.
* beta-D-Glucose <=> beta-D-Glucose 6-phosphate. ATP + beta-D-Glucose <=> ADP + beta-D-Glucose 6-phosphate (R01600, EC 2.7.1.2). Catalysed by glucokinase: THSYN_16850.
* alpha-D-Glucose <=> alpha-D-Glucose 6-phosphate. ATP + alpha-D-Glucose <=> ADP + alpha-D-Glucose 6-phosphate (R01786, EC 2.7.1.2). Catalysed by glucokinase: THSYN_16850.
* D-Glucose 1-phosphate <=> alpha-D-Glucose 6-phosphate (R00959, EC 5.4.2.2). Catalysed by phosphoglucomutase: THSYN_06570; phosphomannomutase / phosphoglucomutase: THSYN_20560.
* Benzoyl phosphate <=> Benzoate. Benzoyl phosphate + H2O <=> Benzoate + Orthophosphate (R01421, EC 3.6.1.7). Catalysed by acylphosphatase: THSYN_25770.
* Pyridoxamine <=> Pyridoxal. Pyridoxamine + H2O + Oxygen <=> Pyridoxal + Ammonia + Hydrogen peroxide (R01710, EC 1.4.3.5). Catalysed by pyridoxamine 5'-phosphate oxidase: THSYN_16280.
* Pyridoxine <=> Pyridoxal. Pyridoxine + Oxygen <=> Pyridoxal + Hydrogen peroxide (R01711, EC 1.4.3.5). Catalysed by pyridoxamine 5'-phosphate oxidase: THSYN_16280.
* O-Phospho-L-homoserine <=> L-Threonine. O-Phospho-L-homoserine + H2O <=> L-Threonine + Orthophosphate (R01466, EC 4.2.3.1). Catalysed by threonine synthase: THSYN_27860.
* L-Homoserine <=> L-Aspartate 4-semialdehyde. L-Homoserine + NAD+ <=> L-Aspartate 4-semialdehyde + NADH + H+ (R01773, EC 1.1.1.3). Catalysed by homoserine dehydrogenase: THSYN_19380.
* L-Homoserine <=> L-Aspartate 4-semialdehyde. L-Homoserine + NADP+ <=> L-Aspartate 4-semialdehyde + NADPH + H+ (R01775, EC 1.1.1.3). Catalysed by homoserine dehydrogenase: THSYN_19380.
* L-Homoserine <=> O-Succinyl-L-homoserine. Succinyl-CoA + L-Homoserine <=> CoA + O-Succinyl-L-homoserine (R01777, EC 2.3.1.46). Catalysed by homoserine O-succinyltransferase/O-acetyltransferase: THSYN_12805.
* N-Succinyl-LL-2,6-diaminoheptanedioate <=> LL-2,6-Diaminoheptanedioate. N-Succinyl-LL-2,6-diaminoheptanedioate + H2O <=> Succinate + LL-2,6-Diaminoheptanedioate (R02734, EC 3.5.1.18). Catalysed by succinyl-diaminopimelate desuccinylase: THSYN_10570.
* LL-2,6-Diaminoheptanedioate <=> meso-2,6-Diaminoheptanedioate (R02735, EC 5.1.1.7). Catalysed by diaminopimelate epimerase: THSYN_02545.
* meso-2,6-Diaminoheptanedioate <=> L-Lysine. meso-2,6-Diaminoheptanedioate <=> L-Lysine + CO2 (R00451, EC 4.1.1.20). Catalysed by diaminopimelate decarboxylase: THSYN_02535.
* 2-Carboxy-2,5-dihydro-5-oxofuran-2-acetate <=> 2-Oxo-2,3-dihydrofuran-5-acetate. 2-Carboxy-2,5-dihydro-5-oxofuran-2-acetate <=> 2-Oxo-2,3-dihydrofuran-5-acetate + CO2 (R03470, EC 4.1.1.44). Catalysed by 4-carboxymuconolactone decarboxylase: THSYN_11065.
* O-Phospho-L-serine <=> 3-Phosphonooxypyruvate. O-Phospho-L-serine + 2-Oxoglutarate <=> 3-Phosphonooxypyruvate + L-Glutamate (R04173, EC 2.6.1.52). Catalysed by phosphoserine aminotransferase: THSYN_20685.
* 2,3,4,5-Tetrahydrodipicolinate <=> (2S,4S)-4-Hydroxy-2,3,4,5-tetrahydrodipicolinate. 2,3,4,5-Tetrahydrodipicolinate + NAD+ + H2O <=> (2S,4S)-4-Hydroxy-2,3,4,5-tetrahydrodipicolinate + NADH + H+ (R04198, EC 1.17.1.8). Catalysed by 4-hydroxy-tetrahydrodipicolinate reductase: THSYN_07995.
* 2,3,4,5-Tetrahydrodipicolinate <=> (2S,4S)-4-Hydroxy-2,3,4,5-tetrahydrodipicolinate. 2,3,4,5-Tetrahydrodipicolinate + NADP+ + H2O <=> (2S,4S)-4-Hydroxy-2,3,4,5-tetrahydrodipicolinate + NADPH + H+ (R04199, EC 1.17.1.8). Catalysed by 4-hydroxy-tetrahydrodipicolinate reductase: THSYN_07995.
* 2,3,4,5-Tetrahydrodipicolinate <=> N-Succinyl-2-L-amino-6-oxoheptanedioate. Succinyl-CoA + 2,3,4,5-Tetrahydrodipicolinate + H2O <=> CoA + N-Succinyl-2-L-amino-6-oxoheptanedioate (R04365, EC 2.3.1.117). Catalysed by 2,3,4,5-tetrahydropyridine-2,6-dicarboxylate N-succinyltransferase: THSYN_10580.
* N-Succinyl-LL-2,6-diaminoheptanedioate <=> N-Succinyl-2-L-amino-6-oxoheptanedioate. N-Succinyl-LL-2,6-diaminoheptanedioate + 2-Oxoglutarate <=> N-Succinyl-2-L-amino-6-oxoheptanedioate + L-Glutamate (R04475, EC 2.6.1.17). Catalysed by acetylornithine/N-succinyldiaminopimelate aminotransferase: THSYN_06100; N-succinyldiaminopimelate aminotransferase: THSYN_10585.
* Phenylpropanoate <=> cis-3-(Carboxy-ethyl)-3,5-cyclo-hexadiene-1,2-diol. Phenylpropanoate + Oxygen + NADH + H+ <=> cis-3-(Carboxy-ethyl)-3,5-cyclo-hexadiene-1,2-diol + NAD+ (R06782, EC 1.14.12.19). Catalysed by 3-phenylpropionate/trans-cinnamate dioxygenase ferredoxin reductase component: THSYN_13370.
* Lactoyl-CoA <=> (S)-Lactate. Lactoyl-CoA + Acetate <=> (S)-Lactate + Acetyl-CoA (R05508, EC 2.8.3.1). Catalysed by propionate CoA-transferase: THSYN_06290, THSYN_06760, THSYN_31620.
* Biuret <=> Urea-1-carboxylate. Biuret + H2O <=> Urea-1-carboxylate + Ammonia (R05563, EC 3.5.1.84). Catalysed by biuret amidohydrolase: THSYN_20640.
* Trinitrotoluene <=> 4-Hydroxylamino-2,6-dinitrotoluene. Trinitrotoluene + 2 NADPH + 2 H+ <=> 4-Hydroxylamino-2,6-dinitrotoluene + 2 NADP+ + H2O (R08014, EC 1.-.-.-). Catalysed by N-ethylmaleimide reductase: THSYN_16485.
* 2,4-Diamino-6-nitrotoluene <=> 2,4-Diamino-6-hydroxylaminotoluene (R08034, EC 1.12.99.6, 1.2.7.1). Catalysed by pyruvate ferredoxin oxidoreductase alpha subunit: porA; pyruvate ferredoxin oxidoreductase beta subunit: THSYN_07085; pyruvate ferredoxin oxidoreductase gamma subunit: THSYN_07075; hydrogenase large subunit: THSYN_11605, THSYN_18835, THSYN_18905, THSYN_28095, THSYN_28235; hydrogenase small subunit: THSYN_11600, THSYN_18850, THSYN_18890, THSYN_28110, THSYN_28230.
* 2,4-Diamino-6-hydroxylaminotoluene <=> 2,4,6-Triaminotoluene (R08035, EC 1.8.1.22). Catalysed by dissimilatory sulfite reductase alpha subunit: THSYN_22545; dissimilatory sulfite reductase beta subunit: THSYN_22540.
* Trinitrotoluene <=> 4-Hydroxylamino-2,6-dinitrotoluene. Trinitrotoluene + 2 NADH + 2 H+ <=> 4-Hydroxylamino-2,6-dinitrotoluene + 2 NAD+ + H2O (R08017, EC 1.-.-.-). Catalysed by N-ethylmaleimide reductase: THSYN_16485.
* Trinitrotoluene <=> 2-Hydroxylamino-4,6-dinitrotoluene. Trinitrotoluene + 2 NADH + 2 H+ <=> 2-Hydroxylamino-4,6-dinitrotoluene + 2 NAD+ + H2O (R08042, EC 1.-.-.-). Catalysed by N-ethylmaleimide reductase: THSYN_16485.

Other genes on the map:
* THSYN_26365: ISC system 2Fe-2S type ferredoxin [K04755]

The pathway described above: Microbial metabolism in diverse environments - Candidatus Thiodictyon syntrophicum
KEGG pathway tsy01120

Modules complete in this genome:
* Pentose phosphate pathway (Pentose phosphate cycle) (M00004)
* Pentose phosphate pathway, oxidative phase, glucose-6P => ribulose-5P (M00006)
* Pentose phosphate pathway, non-oxidative phase, fructose-6P => ribose-5P (M00007)
* Assimilatory sulfate reduction, sulfate => H2S (M00176)
* Phosphate acetyltransferase-acetate kinase pathway, acetyl-CoA => acetate (M00579)
* CAM (Crassulacean acid metabolism), dark (M00168)
* Reductive pentose phosphate cycle (Calvin cycle) (M00165)
* CAM (Crassulacean acid metabolism), light (M00169)
* Methylcitrate cycle (M00982)
